One subsystem of AGORA2 Bacteroides sp 1 1 14, a genome-scale metabolic model of Bacteroides sp 1 1 14, version 2.01: 14 reactions and 13 genes.

1. ATP phosphoribosyltransferase, EC 2.4.2.17
   ATP + 5-Phospho-alpha-D-ribose 1-diphosphate -> Diphosphate + 1-(5-Phosphoribosyl)-ATP  (cytosol)
   Genes: 469585.3.841_1.peg
   MetaNetX MNXR68424

2. phosphoribosyl-ATP pyrophosphatase, EC 3.6.1.31
   H2O + 1-(5-Phosphoribosyl)-ATP -> H+ + Diphosphate + 1-(5-Phosphoribosyl)-AMP  (cytosol)
   Genes: 469585.3.3113_5_4.peg
   MetaNetX MNXR4426

3. phosphoribosyl-AMP cyclohydrolase, EC 3.5.4.19
   H2O + 1-(5-Phosphoribosyl)-AMP -> 1-(5-Phosphoribosyl)-5-[(5-phosphoribosylamino)methylideneamino]imidazole-4-carboxamide  (cytosol)
   Genes: 469585.3.3113_5_4.peg
   MetaNetX MNXR4424

4. 1-(5-phosphoribosyl)-5-[(5-phosphoribosylamino)methylideneamino)imidazole-4-carboxamide isomerase, EC 5.3.1.16
   1-(5-Phosphoribosyl)-5-[(5-phosphoribosylamino)methylideneamino]imidazole-4-carboxamide <-> 5-[(5-phospho-1-deoxyribulos-1-ylamino)methylideneamino]-1-(5-phosphoribosyl)imidazole-4-carboxamide  (cytosol)
   Genes: 469585.3.3111_6.peg
   MetaNetX MNXR4439

5. Imidazole-glycerol-3-phosphate synthase, EC 2.4.2.-
   L-glutamine + 5-[(5-phospho-1-deoxyribulos-1-ylamino)methylideneamino]-1-(5-phosphoribosyl)imidazole-4-carboxamide -> 5-Amino-1-(5-Phospho-D-ribosyl)imidazole-4-carboxamide + D-erythro-1-(Imidazol-4-yl)glycerol 3-phosphate + L-glutamate + H+  (cytosol)
   Genes: 469585.3.3110_7.peg
   MetaNetX MNXR31741

6. imidazoleglycerol-phosphate dehydratase, EC 4.2.1.19
   D-erythro-1-(Imidazol-4-yl)glycerol 3-phosphate -> H2O + 3-(Imidazol-4-yl)-2-oxopropyl phosphate  (cytosol)
   Genes: 469585.3.844_11_8.peg
   MetaNetX MNXR3090

7. Histidinol-phosphate aminotransferase (EC 2.6.1.9)
   2-Oxoglutarate + L-Histidinol phosphate <-> L-glutamate + 3-(Imidazol-4-yl)-2-oxopropyl phosphate  (cytosol)
   Genes: 469585.3.843_9.peg
   MetaNetX MNXR31722

8. histidinol-phosphatase, EC 3.1.3.15
   H2O + L-Histidinol phosphate -> L-Histidinol + phosphate  (cytosol)
   Genes: 469585.3.102_11.peg or 469585.3.3404_11.peg or 469585.3.844_11_8.peg
   MetaNetX MNXR2969

9. histidinol dehydrogenase, EC 1.1.1.23
   H2O + L-Histidinol + 2 NAD+ -> 3 H+ + L-histidine + 2 NADH  (cytosol)
   Genes: 469585.3.842_15.peg
   MetaNetX MNXR2968

10. Histidase, EC 4.3.1.3
   L-histidine -> Ammonium + Urocanate  (cytosol)
   Genes: 469585.3.peg.2874
   MetaNetX MNXR83116

11. Urocanase, EC 4.2.1.49
   H2O + Urocanate -> 4-Imidazolone-5-propanoate  (cytosol)
   Genes: 469585.3.peg.2870
   KEGG R02914; MetaNetX MNXR105150

12. Imidazolonepropionase, EC 3.5.2.7
   4-Imidazolone-5-propanoate + H2O -> N-Formimidoyl-L-glutamate + H+  (cytosol)
   Genes: 469585.3.peg.2872
   Rhea 23663; KEGG R02288; MetaNetX MNXR100896

13. L-histidinol:NAD+ oxidoreductase
   L-Histidinol + NAD+ <-> H+ + L-Histidinal + NADH  (cytosol)
   Genes: 469585.3.peg.842
   MetaNetX MNXR58251

14. L-histidinal:NAD+ oxidoreductase
   H2O + L-Histidinal + NAD+ -> 2 H+ + L-histidine + NADH  (cytosol)
   Genes: 469585.3.peg.842
   MetaNetX MNXR59227

Subsystem: Histidine metabolism